One subsystem of EMBL GEMs Lachnobacterium bovis DSM 14045, a genome-scale metabolic model of Lachnobacterium bovis DSM 14045: 3 reactions and 2 genes.
The model file names no subsystems; reactions are grouped by the subsystem or pathway that their identifiers have in BiGG, VMH, KEGG or MetaCyc, so a group may be only a fragment of its pathway.

- Crotonoyl-CoA + H+ + Nicotinamide adenine dinucleotide - reduced => Butanoyl-CoA + Nicotinamide adenine dinucleotide in the cytosol. Acyl-CoA dehydrogenase (butanoyl-CoA) (EC 1.3.99.2), encoded by WP_074716382.1.
- H+ + Trans-Hex-2-enoyl-CoA + Nicotinamide adenine dinucleotide - reduced => Hexanoyl-CoA (n-C6:0CoA) + Nicotinamide adenine dinucleotide in the cytosol. Acyl-CoA dehydrogenase (hexanoyl-CoA) (EC 1.3.1.44), encoded by WP_074716382.1.
- ATP + Coenzyme A + Tetradecanoate (n-C14:0) => AMP + Diphosphate + Tetradecanoyl-CoA (n-C14:0CoA) in the cytosol. Fatty acid  CoA ligase  tetradecanoate, encoded by WP_074718344.1.

Subsystem: Fatty Acid Degradation